AGORA2 Bacteroides thetaiotaomicron CL09T03C10: Vitamin B2 metabolism
Organism: Bacteroides thetaiotaomicron CL09T03C10
13 reactions and 12 genes.

- D-ribulose 5-phosphate(2-) -> 3,4-dihydroxy-2-butanone 4-phosphate + Formate + proton in the cytosol. 3,4-Dihydroxy-2-butanone-4-phosphate synthase (EC 4.1.99.12), encoded by 997888.3.3101_6.peg.
- 4-(1-D-Ribitylamino)-5-aminouracil + 3,4-dihydroxy-2-butanone 4-phosphate -> 6,7-Dimethyl-8-(1-D-ribityl)lumazine + 2 Water + hydrogenphosphate in the cytosol. riboflavin synthase (EC 2.5.1.9), encoded by 997888.3.1443_8.peg.
- 2 6,7-Dimethyl-8-(1-D-ribityl)lumazine -> 4-(1-D-Ribitylamino)-5-aminouracil + Riboflavin in the cytosol. riboflavin synthase (EC 2.5.1.9), encoded by 997888.3.938_10.peg.
- ATP + Riboflavin -> ADP + FMN + proton in the cytosol. Riboflavin Kinase (EC 2.7.1.26), encoded by 997888.3.4152_17_19.peg.
- ATP + FMN + proton -> Flavin adenine dinucleotide oxidized + Diphosphate in the cytosol. FMN Adenylyltransferase (EC 2.7.7.2), encoded by 997888.3.4152_17_19.peg.
- 2,5-Diamino-6-(ribosylamino)-4-(3H)-pyrimidinone 5-phosphate + Water + proton -> 5-Amino-6-(5-phosphoribosylamino)uracil + Ammonium in the cytosol. diaminohydroxyphosphoribosylaminopryrimidine deaminase (25drapp) (EC 3.5.4.26), encoded by 997888.3.3283_2_5.peg.
- 5-Amino-6-(5-phosphoribosylamino)uracil + proton + Nicotinamide adenine dinucleotide phosphate - reduced -> 5-Amino-6-(5-phosphoribitylamino)uracil + Nicotinamide adenine dinucleotide phosphate in the cytosol. 5-amino-6-(5-phosphoribosylamino)uracil reductase (EC 1.1.1.193), encoded by 997888.3.3283_2_5.peg.
- 5-Amino-6-(5-phosphoribitylamino)uracil + Water -> 4-(1-D-Ribitylamino)-5-aminouracil + hydrogenphosphate in the cytosol. pyrimidine phosphatase (EC 3.1.3.-), no gene assigned.
- 4 Fe2+ + 4 proton + O2 -> 4 Fe3+ + 2 Water in the cytosol. Ferroxidase (EC 1.16.3.1), encoded by HMPREF1057_RS18600.
- GTP + 3 Water -> 2,5-Diamino-6-hydroxy-4-(5-phosphoribosylamino)-pyrimidine + Formate + 2 proton + Diphosphate in the cytosol. GTP cyclohydrolase II (EC 3.5.4.25), encoded by 997888.3.3101_6.peg.
- 2,5-Diamino-6-hydroxy-4-(5-phosphoribosylamino)-pyrimidine + Water + proton -> 5-Amino-6-(5-phosphoribosylamino)uracil + Ammonium in the cytosol. diaminohydroxyphosphoribosylaminopyrimidine deaminase (EC 3.5.4.26), encoded by HMPREF1057_RS07750 and HMPREF1057_RS07750.
- ATP + GTP -> AMP + Guanosine 3-diphosphate 5-triphosphate + proton in the cytosol. GTP diphosphokinase (EC 2.7.6.5), encoded by HMPREF1057_RS13995 or HMPREF1057_RS06130.
- Water + NMN -> hydrogenphosphate + N-Ribosylnicotinamide in the cytosol. 5-Nucleotidase (dTMP) (EC 3.1.3.35, 3.1.3.5, 3.1.3.89), encoded by HMPREF1057_RS07070 or HMPREF1057_RS07065 or HMPREF1057_RS16830.

Genes: 997888.3.3283_2_5.peg, 997888.3.3101_6.peg, HMPREF1057_RS07750, HMPREF1057_RS18600, 997888.3.4152_17_19.peg, HMPREF1057_RS13995, HMPREF1057_RS06130, HMPREF1057_RS07070, HMPREF1057_RS07065, HMPREF1057_RS16830, 997888.3.1443_8.peg, 997888.3.938_10.peg